Cardiolipin Biosynthesis CL(22:5(4Z,7Z,10Z,13Z,16Z)/16:1(9Z)/14:0/16:0) (SMP0316788)

Organism: Mus musculus
Category: Metabolite Pathway / Metabolic

Summary
Cardiolipin (CL) is an important component of the inner mitochondrial membrane where it constitutes about 20% of the total lipid composition. It is essential for the optimal function of numerous enzymes that are involved in mitochondrial energy metabolism (Wikipedia). Cardiolipin biosynthesis occurs mainly in the mitochondria, but there also exists an alternative synthesis route for CDP-diacylglycerol that takes place in the endoplasmic reticulum. This second route may supplement this pathway. All membrane-localized enzymes are coloured dark green in the image. First, dihydroxyacetone phosphate (or glycerone phosphate) from glycolysis is used by the cytosolic enzyme glycerol-3-phosphate dehydrogenase [NAD(+)] to synthesize sn-glycerol 3-phosphate. Second, the mitochondrial outer membrane enzyme glycerol-3-phosphate acyltransferase esterifies an acyl-group to the sn-1 position of sn-glycerol 3-phosphate to form 1-acyl-sn-glycerol 3-phosphate (lysophosphatidic acid or LPA). Third, the enzyme 1-acyl-sn-glycerol-3-phosphate acyltransferase converts LPA into phosphatidic acid (PA or 1,2-diacyl-sn-glycerol 3-phosphate) by esterifying an acyl-group to the sn-2 position of the glycerol backbone. PA is then transferred to the inner mitochondrial membrane to continue cardiolipin synthesis. Fourth, magnesium-dependent phosphatidate cytidylyltransferase catalyzes the conversion of PA into CDP-diacylglycerol. Fifth, CDP-diacylglycerol--glycerol-3-phosphate 3-phosphatidyltransferase synthesizes phosphatidylglycerophosphate (PGP). Sixth, phosphatidylglycerophosphatase and protein-tyrosine phosphatase dephosphorylates PGP to form phosphatidylglycerol (PG). Last, cardiolipin synthase catalyzes the synthesis of cardiolipin by transferring a phosphatidyl group from a second CDP-diacylglycerol to PG. It requires a divalent metal cation cofactor.

References
PMID 3027100, PMID 3755721, PMID 3015943, PMID 1721057, PMID 16682971, PMID 16141072